AGORA2 Escherichia coli KTE105: Others
Organism: Escherichia coli KTE105
6 reactions and 8 genes.

1. Carnityl-CoA dehydratse (CRNCDH), EC 4.2.1.149
   L-Carnitinyl-CoA ⇌ crotonobetainyl-CoA + H2O  (cytosol)
   Genes: WP_000004399.1 or WI7_RS22575

2. 2,3-dihydroxybenzoate adenylate synthase (DHBS), EC 2.7.7.58
   2,3-Dihydroxybenzoate + ATP + H+ → (2,3-Dihydroxybenzoyl)adenylate + Diphosphate  (cytosol)
   Genes: WI7_RS19880

3. Protein arginine iminohydrolase (PARGIH)
   L-Arginyl-Protein + H2O + H+ ⇌ Ammonium + Protein L-citrulline  (cytosol)
   Genes: WI7_RS20375

4. NADPH protein-disulfide oxidoreductase (PRODTHLOX)
   NADP+ + Protein dithiol ⇌ H+ + NADPH + Protein disulfide  (cytosol)
   Genes: WI7_RS01915

5. triphosphoribosyl-dephospho-CoA synthase (TPRDPCOAS)
   ATP + Dephospho-CoA + H+ ⇌ Adenine + 2-(5-triphosphoribosyl)-3-dephospho-CoA  (cytosol)
   Genes: WP_001295473.1 or WI7_RS10370

6. Peptide-methionine thioredoxin-disulfide S-oxidoreductase (TRDOXOX)
   H2O + Peptide-L-methionine + Oxidized thioredoxin ⇌ Peptide-L-methionine (R)-S-oxide + Reduced thioredoxin  (cytosol)
   Genes: WI7_RS14235